NAD metabolism in Staphylococcus aureus B147830
Subsystem of AGORA2 Staphylococcus aureus B147830, a genome-scale metabolic model of Staphylococcus aureus B147830, version 2.01. It holds 10 reactions and 8 genes.

reaction | equation | compartment | EC | gene rule | PMID
NAD Kinase | ATP + NAD+ → ADP + H+ + NADP+ | cytosol | 2.7.1.23 | U1K_RS08670 | -
NAD kinase (dTTP) | dTTP + NAD+ → dTDP + H+ + NADP+ | cytosol | 2.7.1.23 | U1K_RS08670 | -
Purine-Nucleoside Phosphorylase | phosphate + N-Ribosylnicotinamide ⇌ H+ + Nicotinamide + alpha-D-Ribose 1-phosphate | cytosol | 2.4.2.-, 2.4.2.1 | U1K_RS14490 or U1K_RS04510 | -
nicotinamidase | H2O + Nicotinamide → Nicotinate + Ammonium | cytosol | 3.5.1.19 | U1K_RS13515 | -
NAPRTase | H+ + Nicotinate + 5-Phospho-alpha-D-ribose 1-diphosphate → Nicotinate D-ribonucleotide + Diphosphate | cytosol | 2.4.2.11 | U1K_RS13485 | -
Nicotinate-Nucleotide Adenylyltransferase | ATP + H+ + Nicotinate D-ribonucleotide → Deamino-NAD+ + Diphosphate | cytosol | 2.7.7.1, 2.7.7.18 | 1157039.3.1515_4.peg | -
NAD synthase (nh3) | ATP + Deamino-NAD+ + Ammonium → AMP + H+ + NAD+ + Diphosphate | cytosol | 6.3.1.5, 6.3.5.1 | 1157039.3.1882.peg | -
Nicotinate-nucleotide dimethylbenzimidazole phosphoribosyltransferase | 5,6-Dimethylbenzimidazole + Nicotinate D-ribonucleotide → N1-(5-Phospho-alpha-D-ribosyl)-5,6-dimethylbenzimidazole + H+ + Nicotinate | cytosol | 2.4.2.21 | - | -
nucleotide phosphatase | H+ + Nicotinate + alpha-D-Ribose 1-phosphate ⇌ Nicotinate D-ribonucleoside + phosphate | cytosol | 2.4.2.1 | U1K_RS04510 or U1K_RS14490 | -
Nicotinate D-Ribonucleotide Phosphohydrolase | H2O + Nicotinate D-ribonucleotide → Nicotinate D-ribonucleoside + phosphate | cytosol | 3.1.3.-, 3.1.3.5 | U1K_RS17420 | -